NT5014 (franciscozorrilla/melanie_screen_GEMs): Glycerophospholipid metabolism (part 2 of 2)
Organism: an organism or community that the file does not name
214 reactions and 10 genes.
The model file names no subsystems; reactions are grouped by the subsystem or pathway that their identifiers have in BiGG, VMH, KEGG or MetaCyc, so a group may be only a fragment of its pathway.

107. Lysophospholipase L2 (2-acylglycerophosphoethanolamine, n-C14:0)
   2-Acyl-sn-glycero-3-phosphoethanolamine (n-C14:0) + H2O → Sn-Glycero-3-phosphoethanolamine + H+ + Tetradecanoate (n-C14:0)  (cytosol)

108. Lysophospholipase L2 (2-acylglycerophosphoethanolamine, n-C14:1)
   2-Acyl-sn-glycero-3-phosphoethanolamine (n-C14:1) + H2O → Sn-Glycero-3-phosphoethanolamine + H+ + Tetradecenoate (n-C14:1)  (cytosol)

109. Lysophospholipase L2 (2-acylglycerophosphoethanolamine, n-C16:0), EC 3.1.1.5
   2-Acyl-sn-glycero-3-phosphoethanolamine (n-C16:0) + H2O → Sn-Glycero-3-phosphoethanolamine + H+ + Hexadecanoate (n-C16:0)  (cytosol)

110. Lysophospholipase L2 (2-acylglycerophosphoethanolamine, n-C16:1)
   2-Acyl-sn-glycero-3-phosphoethanolamine (n-C16:1) + H2O → Sn-Glycero-3-phosphoethanolamine + H+ + Hexadecenoate (n-C16:1)  (cytosol)

111. Lysophospholipase L2 (2-acylglycerophosphoethanolamine, n-C18:0), EC 3.1.1.5
   2-Acyl-sn-glycero-3-phosphoethanolamine (n-C18:0) + H2O → Sn-Glycero-3-phosphoethanolamine + H+ + Octadecanoate (n-C18:0)  (cytosol)

112. Lysophospholipase L2 (2-acylglycerophosphoethanolamine, n-C18:1)
   2-Acyl-sn-glycero-3-phosphoethanolamine (n-C18:1) + H2O → Sn-Glycero-3-phosphoethanolamine + H+ + Octadecenoate (n-C18:1)  (cytosol)

113. Lysophospholipase L2 (2-acylglycerophosphoglycerol, n-C12:0)
   2-Acyl-sn-glycero-3-phosphoglycerol (n-C12:0) + H2O → Dodecanoate (n-C12:0) + Glycerophosphoglycerol + H+  (cytosol)

114. Glycerophosphodiester phosphodiesterase (Glycerophosphoglycerol), EC 3.1.4.46
   Glycerophosphoglycerol + H2O → Glycerol + Glycerol 3-phosphate + H+  (cytosol)

115. Lysophospholipase L2 (2-acylglycerophosphoglycerol, n-C14:0)
   2-Acyl-sn-glycero-3-phosphoglycerol (n-C14:0) + H2O → Glycerophosphoglycerol + H+ + Tetradecanoate (n-C14:0)  (cytosol)

116. Lysophospholipase L2 (2-acylglycerophosphoglycerol, n-C14:1)
   2-Acyl-sn-glycero-3-phosphoglycerol (n-C14:1) + H2O → Glycerophosphoglycerol + H+ + Tetradecenoate (n-C14:1)  (cytosol)

117. Lysophospholipase L2 (2-acylglycerophosphoglycerol, n-C16:0)
   2-Acyl-sn-glycero-3-phosphoglycerol (n-C16:0) + H2O → Glycerophosphoglycerol + H+ + Hexadecanoate (n-C16:0)  (cytosol)

118. Lysophospholipase L2 (2-acylglycerophosphoglycerol, n-C16:1)
   2-Acyl-sn-glycero-3-phosphoglycerol (n-C16:1) + H2O → Glycerophosphoglycerol + H+ + Hexadecenoate (n-C16:1)  (cytosol)

119. Lysophospholipase L2 (2-acylglycerophosphoglycerol, n-C18:0)
   2-Acyl-sn-glycero-3-phosphoglycerol (n-C18:0) + H2O → Glycerophosphoglycerol + H+ + Octadecanoate (n-C18:0)  (cytosol)

120. Lysophospholipase L2 (2-acylglycerophosphoglycerol, n-C18:1)
   2-Acyl-sn-glycero-3-phosphoglycerol (n-C18:1) + H2O → Glycerophosphoglycerol + H+ + Octadecenoate (n-C18:1)  (cytosol)

121. Phosphatidylglycerol phosphate phosphatase (periplasm, n-C14:0), EC 3.1.3.27
   H2O + Phosphatidylglycerophosphate (didodecanoyl, n-C12:0) → Phosphatidylglycerol (didodecanoyl, n-C12:0) + Phosphate  (periplasm)

122. Cardiolipin synthase (periplasmic, n-C12:0)
   2 Phosphatidylglycerol (didodecanoyl, n-C12:0) ⇌ Cardiolipin (tetradodecanoyl, n-C12:0) + Glycerol  (periplasm)

123. Cardiolipin hydrolase (periplasm, n-C12:0)
   Cardiolipin (tetradodecanoyl, n-C12:0) + H2O → H+ + 1,2-didodecanoyl-sn-glycerol 3-phosphate + Phosphatidylglycerol (didodecanoyl, n-C12:0)  (periplasm)

124. Phosphatidate phosphatase (periplasmic, n-C12:0)
   H2O + 1,2-didodecanoyl-sn-glycerol 3-phosphate → 1,2-Diacyl-sn-glycerol (didodecanoyl, n-C12:0) + Phosphate  (periplasm)

125. Phospholipase A1 (phosphatidate, n-C12:0) (periplasm), EC 3.1.1.32
   H2O + 1,2-didodecanoyl-sn-glycerol 3-phosphate → 2-dodecanoyl-sn-glycerol 3-phosphate + Dodecanoate (n-C12:0)  (periplasm)

126. Phospholipase A2 (phosphatidate, n-C12:0) (periplasm), EC 3.1.1.4
   H2O + 1,2-didodecanoyl-sn-glycerol 3-phosphate → 1-dodecanoyl-sn-glycerol 3-phosphate + Dodecanoate (n-C12:0) + H+  (periplasm)

127. Lysophospholipase L1 (2-acylglycerophosphotidate, n-C12:0) (periplasm), EC 3.1.1.5
   1-dodecanoyl-sn-glycerol 3-phosphate + H2O → Dodecanoate (n-C12:0) + Glycerol 3-phosphate + H+  (periplasm)

128. Phospholipase A1 (phosphatidylglycerol, n-C12:0) (periplasm)
   H2O + Phosphatidylglycerol (didodecanoyl, n-C12:0) → 2-Acyl-sn-glycero-3-phosphoglycerol (n-C12:0) + Dodecanoate (n-C12:0) + H+  (periplasm)

129. Phospholipase A2 (phosphatidylglycerol, n-C12:0) (periplasm)
   H2O + Phosphatidylglycerol (didodecanoyl, n-C12:0) → 1-Acyl-sn-glycero-3-phosphoglycerol (n-C12:0) + Dodecanoate (n-C12:0) + H+  (periplasm)

130. Lysophospholipase L1 (2-acylglycerophosphoglycerol, n-C12:0) (periplasm)
   1-Acyl-sn-glycero-3-phosphoglycerol (n-C12:0) + H2O → Dodecanoate (n-C12:0) + Glycerophosphoglycerol + H+  (periplasm)

131. Glycerophosphodiester phosphodiesterase (Glycerophosphoglycerol), EC 3.1.4.46
   Glycerophosphoglycerol + H2O → Glycerol + Glycerol 3-phosphate + H+  (periplasm)

132. Cardiolipin synthase (periplasmic, n-C14:0)
   2 Phosphatidylglycerol (ditetradecanoyl, n-C14:0) ⇌ Cardiolipin (tetratetradecanoyl, n-C14:0) + Glycerol  (periplasm)

133. Cardiolipin hydrolase (periplasm, n-C14:0)
   Cardiolipin (tetratetradecanoyl, n-C14:0) + H2O → H+ + 1,2-ditetradecanoyl-sn-glycerol 3-phosphate + Phosphatidylglycerol (ditetradecanoyl, n-C14:0)  (periplasm)

134. Phosphatidate phosphatase (periplasmic, n-C14:0)
   H2O + 1,2-ditetradecanoyl-sn-glycerol 3-phosphate → 1,2-Diacyl-sn-glycerol (ditetradecanoyl, n-C14:0) + Phosphate  (periplasm)

135. Phospholipase A1 (phosphatidate, n-C14:0) (periplasm), EC 3.1.1.32
   H2O + 1,2-ditetradecanoyl-sn-glycerol 3-phosphate → 2-tetradecanoyl-sn-glycerol 3-phosphate + Tetradecanoate (n-C14:0)  (periplasm)

136. Phospholipase A2 (phosphatidate, n-C14:0) (periplasm), EC 3.1.1.4
   H2O + 1,2-ditetradecanoyl-sn-glycerol 3-phosphate → 1-tetradecanoyl-sn-glycerol 3-phosphate + H+ + Tetradecanoate (n-C14:0)  (periplasm)

137. Lysophospholipase L1 (2-acylglycerophosphotidate, n-C14:0) (periplasm), EC 3.1.1.5
   1-tetradecanoyl-sn-glycerol 3-phosphate + H2O → Glycerol 3-phosphate + H+ + Tetradecanoate (n-C14:0)  (periplasm)

138. Phospholipase A1 (phosphatidylglycerol, n-C14:0) (periplasm)
   H2O + Phosphatidylglycerol (ditetradecanoyl, n-C14:0) → 2-Acyl-sn-glycero-3-phosphoglycerol (n-C14:0) + H+ + Tetradecanoate (n-C14:0)  (periplasm)

139. Phospholipase A2 (phosphatidylglycerol, n-C14:0) (periplasm)
   H2O + Phosphatidylglycerol (ditetradecanoyl, n-C14:0) → 1-Acyl-sn-glycero-3-phosphoglycerol (n-C14:0) + H+ + Tetradecanoate (n-C14:0)  (periplasm)

140. Lysophospholipase L1 (2-acylglycerophosphoglycerol, n-C14:0) (periplasm)
   1-Acyl-sn-glycero-3-phosphoglycerol (n-C14:0) + H2O → Glycerophosphoglycerol + H+ + Tetradecanoate (n-C14:0)  (periplasm)

141. Cardiolipin synthase (periplasmic, n-C14:1)
   2 Phosphatidylglycerol (ditetradec-7-enoyl, n-C14:1) ⇌ Cardiolipin (tetratetradec-7-enoyl, n-C14:1) + Glycerol  (periplasm)

142. Cardiolipin hydrolase (periplasm, n-C14:1)
   Cardiolipin (tetratetradec-7-enoyl, n-C14:1) + H2O → H+ + 1,2-ditetradec-7-enoyl-sn-glycerol 3-phosphate + Phosphatidylglycerol (ditetradec-7-enoyl, n-C14:1)  (periplasm)

143. Phosphatidate phosphatase (periplasmic, n-C14:1)
   H2O + 1,2-ditetradec-7-enoyl-sn-glycerol 3-phosphate → 1,2-Diacyl-sn-glycerol (ditetradec-7-enoyl, n-C14:1) + Phosphate  (periplasm)

144. Phospholipase A1 (phosphatidate, n-C14:1) (periplasm), EC 3.1.1.32
   H2O + 1,2-ditetradec-7-enoyl-sn-glycerol 3-phosphate → 2-tetradec-7-enoyl-sn-glycerol 3-phosphate + Tetradecenoate (n-C14:1)  (periplasm)

145. Phospholipase A2 (phosphatidate, n-C14:1) (periplasm), EC 3.1.1.4
   H2O + 1,2-ditetradec-7-enoyl-sn-glycerol 3-phosphate → 1-tetradec-7-enoyl-sn-glycerol 3-phosphate + H+ + Tetradecenoate (n-C14:1)  (periplasm)

146. Lysophospholipase L1 (2-acylglycerophosphotidate, n-C14:1) (periplasm), EC 3.1.1.5
   1-tetradec-7-enoyl-sn-glycerol 3-phosphate + H2O → Glycerol 3-phosphate + H+ + Tetradecenoate (n-C14:1)  (periplasm)

147. Phospholipase A1 (phosphatidylglycerol, n-C14:1) (periplasm)
   H2O + Phosphatidylglycerol (ditetradec-7-enoyl, n-C14:1) → 2-Acyl-sn-glycero-3-phosphoglycerol (n-C14:1) + H+ + Tetradecenoate (n-C14:1)  (periplasm)

148. Phospholipase A2 (phosphatidylglycerol, n-C14:1) (periplasm)
   H2O + Phosphatidylglycerol (ditetradec-7-enoyl, n-C14:1) → 1-Acyl-sn-glycero-3-phosphoglycerol (n-C14:1) + H+ + Tetradecenoate (n-C14:1)  (periplasm)

149. Lysophospholipase L1 (2-acylglycerophosphoglycerol, n-C14:1) (periplasm)
   1-Acyl-sn-glycero-3-phosphoglycerol (n-C14:1) + H2O → Glycerophosphoglycerol + H+ + Tetradecenoate (n-C14:1)  (periplasm)

150. Cardiolipin synthase (periplasmic, n-C16:0)
   2 Phosphatidylglycerol (dihexadecanoyl, n-C16:0) ⇌ Cardiolipin (tetrahexadecanoyl, n-C16:0) + Glycerol  (periplasm)

151. Cardiolipin hydrolase (periplasm, n-C16:0)
   Cardiolipin (tetrahexadecanoyl, n-C16:0) + H2O → H+ + 1,2-dihexadecanoyl-sn-glycerol 3-phosphate + Phosphatidylglycerol (dihexadecanoyl, n-C16:0)  (periplasm)

152. Phosphatidate phosphatase (periplasmic, n-C16:0), EC 3.1.3.4
   H2O + 1,2-dihexadecanoyl-sn-glycerol 3-phosphate → 1,2-Diacyl-sn-glycerol (dihexadecanoyl, n-C16:0) + Phosphate  (periplasm)

153. Phospholipase A1 (phosphatidate, n-C16:0) (periplasm), EC 3.1.1.32
   H2O + 1,2-dihexadecanoyl-sn-glycerol 3-phosphate → 2-hexadecanoyl-sn-glycerol 3-phosphate + Hexadecanoate (n-C16:0)  (periplasm)

154. Phospholipase A2 (phosphatidate, n-C16:0) (periplasm), EC 3.1.1.4
   H2O + 1,2-dihexadecanoyl-sn-glycerol 3-phosphate → 1-hexadecanoyl-sn-glycerol 3-phosphate + H+ + Hexadecanoate (n-C16:0)  (periplasm)

155. Lysophospholipase L1 (2-acylglycerophosphotidate, n-C16:0) (periplasm), EC 3.1.1.5
   1-hexadecanoyl-sn-glycerol 3-phosphate + H2O → Glycerol 3-phosphate + H+ + Hexadecanoate (n-C16:0)  (periplasm)

156. Phospholipase A1 (phosphatidylglycerol, n-C16:0) (periplasm)
   H2O + Phosphatidylglycerol (dihexadecanoyl, n-C16:0) → 2-Acyl-sn-glycero-3-phosphoglycerol (n-C16:0) + H+ + Hexadecanoate (n-C16:0)  (periplasm)

157. Phospholipase A2 (phosphatidylglycerol, n-C16:0) (periplasm)
   H2O + Phosphatidylglycerol (dihexadecanoyl, n-C16:0) → 1-Acyl-sn-glycero-3-phosphoglycerol (n-C16:0) + H+ + Hexadecanoate (n-C16:0)  (periplasm)

158. Lysophospholipase L1 (2-acylglycerophosphoglycerol, n-C16:0) (periplasm)
   1-Acyl-sn-glycero-3-phosphoglycerol (n-C16:0) + H2O → Glycerophosphoglycerol + H+ + Hexadecanoate (n-C16:0)  (periplasm)

159. Cardiolipin synthase (periplasmic, n-C16:1)
   2 Phosphatidylglycerol (dihexadec-9-enoyl, n-C16:1) ⇌ Cardiolipin (tetrahexadec-9-enoyl, n-C16:1) + Glycerol  (periplasm)

160. Cardiolipin hydrolase (periplasm, n-C16:1)
   Cardiolipin (tetrahexadec-9-enoyl, n-C16:1) + H2O → H+ + 1,2-dihexadec-9-enoyl-sn-glycerol 3-phosphate + Phosphatidylglycerol (dihexadec-9-enoyl, n-C16:1)  (periplasm)

161. Phosphatidate phosphatase (periplasmic, n-C16:1)
   H2O + 1,2-dihexadec-9-enoyl-sn-glycerol 3-phosphate → 1,2-Diacyl-sn-glycerol (dihexadec-9-enoyl, n-C16:1) + Phosphate  (periplasm)

162. Phospholipase A1 (phosphatidate, n-C16:1) (periplasm)
   H2O + 1,2-dihexadec-9-enoyl-sn-glycerol 3-phosphate → 2-hexadec-9-enoyl-sn-glycerol 3-phosphate + Hexadecenoate (n-C16:1)  (periplasm)

163. Phospholipase A2 (phosphatidate, n-C16:1) (periplasm)
   H2O + 1,2-dihexadec-9-enoyl-sn-glycerol 3-phosphate → 1-hexadec-9-enoyl-sn-glycerol 3-phosphate + H+ + Hexadecenoate (n-C16:1)  (periplasm)

164. Lysophospholipase L1 (2-acylglycerophosphotidate, n-C16:1) (periplasm)
   1-hexadec-9-enoyl-sn-glycerol 3-phosphate + H2O → Glycerol 3-phosphate + H+ + Hexadecenoate (n-C16:1)  (periplasm)

165. Phospholipase A1 (phosphatidylglycerol, n-C16:1) (periplasm)
   H2O + Phosphatidylglycerol (dihexadec-9-enoyl, n-C16:1) → 2-Acyl-sn-glycero-3-phosphoglycerol (n-C16:1) + H+ + Hexadecenoate (n-C16:1)  (periplasm)

166. Phospholipase A2 (phosphatidylglycerol, n-C16:1) (periplasm)
   H2O + Phosphatidylglycerol (dihexadec-9-enoyl, n-C16:1) → 1-Acyl-sn-glycero-3-phosphoglycerol (n-C16:1) + H+ + Hexadecenoate (n-C16:1)  (periplasm)

167. Lysophospholipase L1 (2-acylglycerophosphoglycerol, n-C16:1) (periplasm)
   1-Acyl-sn-glycero-3-phosphoglycerol (n-C16:1) + H2O → Glycerophosphoglycerol + H+ + Hexadecenoate (n-C16:1)  (periplasm)

168. Cardiolipin synthase (periplasmic, n-C18:0)
   2 Phosphatidylglycerol (dioctadecanoyl, n-C18:0) ⇌ Cardiolipin (tetraoctadecanoyl, n-C18:0) + Glycerol  (periplasm)

169. Cardiolipin hydrolase (periplasm, n-C18:0)
   Cardiolipin (tetraoctadecanoyl, n-C18:0) + H2O → H+ + 1,2-dioctadecanoyl-sn-glycerol 3-phosphate + Phosphatidylglycerol (dioctadecanoyl, n-C18:0)  (periplasm)

170. Phosphatidate phosphatase (periplasmic, n-C18:0)
   H2O + 1,2-dioctadecanoyl-sn-glycerol 3-phosphate → 1,2-Diacyl-sn-glycerol (dioctadecanoyl, n-C18:0) + Phosphate  (periplasm)

171. Phospholipase A1 (phosphatidate, n-C18:0) (periplasm), EC 3.1.1.32
   H2O + 1,2-dioctadecanoyl-sn-glycerol 3-phosphate → 2-octadecanoyl-sn-glycerol 3-phosphate + Octadecanoate (n-C18:0)  (periplasm)

172. Phospholipase A2 (phosphatidate, n-C18:0) (periplasm), EC 3.1.1.4
   H2O + 1,2-dioctadecanoyl-sn-glycerol 3-phosphate → 1-octadecanoyl-sn-glycerol 3-phosphate + H+ + Octadecanoate (n-C18:0)  (periplasm)

173. Lysophospholipase L1 (2-acylglycerophosphotidate, n-C18:0) (periplasm), EC 3.1.1.5
   1-octadecanoyl-sn-glycerol 3-phosphate + H2O → Glycerol 3-phosphate + H+ + Octadecanoate (n-C18:0)  (periplasm)

174. Phospholipase A1 (phosphatidylglycerol, n-C18:0) (periplasm)
   H2O + Phosphatidylglycerol (dioctadecanoyl, n-C18:0) → 2-Acyl-sn-glycero-3-phosphoglycerol (n-C18:0) + H+ + Octadecanoate (n-C18:0)  (periplasm)

175. Phospholipase A2 (phosphatidylglycerol, n-C18:0) (periplasm)
   H2O + Phosphatidylglycerol (dioctadecanoyl, n-C18:0) → 1-Acyl-sn-glycero-3-phosphoglycerol (n-C18:0) + H+ + Octadecanoate (n-C18:0)  (periplasm)

176. Lysophospholipase L1 (2-acylglycerophosphoglycerol, n-C18:0) (periplasm)
   1-Acyl-sn-glycero-3-phosphoglycerol (n-C18:0) + H2O → Glycerophosphoglycerol + H+ + Octadecanoate (n-C18:0)  (periplasm)

177. Cardiolipin synthase (periplasmic, n-C18:1)
   2 Phosphatidylglycerol (dioctadec-11-enoyl, n-C18:1) ⇌ Cardiolipin (tetraoctadec-11-enoyl, n-C18:1) + Glycerol  (periplasm)

178. Cardiolipin hydrolase (periplasm, n-C18:1)
   Cardiolipin (tetraoctadec-11-enoyl, n-C18:1) + H2O → H+ + 1,2-dioctadec-11-enoyl-sn-glycerol 3-phosphate + Phosphatidylglycerol (dioctadec-11-enoyl, n-C18:1)  (periplasm)

179. Phosphatidate phosphatase (periplasmic, n-C18:1)
   H2O + 1,2-dioctadec-11-enoyl-sn-glycerol 3-phosphate → 1,2-Diacyl-sn-glycerol (dioctadec-11-enoyl, n-C18:1) + Phosphate  (periplasm)

180. Phospholipase A1 (phosphatidate, n-C18:1) (periplasm)
   H2O + 1,2-dioctadec-11-enoyl-sn-glycerol 3-phosphate → 2-octadec-11-enoyl-sn-glycerol 3-phosphate + Octadecenoate (n-C18:1)  (periplasm)

181. Phospholipase A2 (phosphatidate, n-C18:1) (periplasm)
   H2O + 1,2-dioctadec-11-enoyl-sn-glycerol 3-phosphate → 1-octadec-11-enoyl-sn-glycerol 3-phosphate + H+ + Octadecenoate (n-C18:1)  (periplasm)

182. Lysophospholipase L1 (2-acylglycerophosphotidate, n-C18:1) (periplasm)
   1-octadec-11-enoyl-sn-glycerol 3-phosphate + H2O → Glycerol 3-phosphate + H+ + Octadecenoate (n-C18:1)  (periplasm)

183. Phospholipase A1 (phosphatidylglycerol, n-C18:1) (periplasm)
   H2O + Phosphatidylglycerol (dioctadec-11-enoyl, n-C18:1) → 2-Acyl-sn-glycero-3-phosphoglycerol (n-C18:1) + H+ + Octadecenoate (n-C18:1)  (periplasm)

184. Phospholipase A2 (phosphatidylglycerol, n-C18:1) (periplasm)
   H2O + Phosphatidylglycerol (dioctadec-11-enoyl, n-C18:1) → 1-Acyl-sn-glycero-3-phosphoglycerol (n-C18:1) + H+ + Octadecenoate (n-C18:1)  (periplasm)

185. Lysophospholipase L1 (2-acylglycerophosphoglycerol, n-C18:1) (periplasm)
   1-Acyl-sn-glycero-3-phosphoglycerol (n-C18:1) + H2O → Glycerophosphoglycerol + H+ + Octadecenoate (n-C18:1)  (periplasm)

186. Phosphatidylglycerol phosphate phosphatase (periplasm, n-C14:0)
   H2O + Phosphatidylglycerophosphate (ditetradecanoyl, n-C14:0) → Phosphatidylglycerol (ditetradecanoyl, n-C14:0) + Phosphate  (periplasm)

187. Phosphatidylglycerol phosphate phosphatase (periplasm, n-C14:1)
   H2O + Phosphatidylglycerophosphate (ditetradec-7-enoyl, n-C14:1) → Phosphatidylglycerol (ditetradec-7-enoyl, n-C14:1) + Phosphate  (periplasm)

188. Phosphatidylglycerol phosphate phosphatase (periplasm, n-C16:0), EC 3.1.3.27
   H2O + Phosphatidylglycerophosphate (dihexadecanoyl, n-C16:0) → Phosphatidylglycerol (dihexadecanoyl, n-C16:0) + Phosphate  (periplasm)

189. Phosphatidylglycerol phosphate phosphatase (periplasm, n-C16:1), EC 3.1.3.27
   H2O + Phosphatidylglycerophosphate (dihexadec-9-enoyl, n-C16:1) → Phosphatidylglycerol (dihexadec-9-enoyl, n-C16:1) + Phosphate  (periplasm)

190. Phosphatidylglycerol phosphate phosphatase (periplasm, n-C18:0), EC 3.1.3.27
   H2O + Phosphatidylglycerophosphate (dioctadecanoyl, n-C18:0) → Phosphatidylglycerol (dioctadecanoyl, n-C18:0) + Phosphate  (periplasm)

191. Phosphatidylglycerol phosphate phosphatase (periplasm, n-C18:1), EC 3.1.3.27
   H2O + Phosphatidylglycerophosphate (dioctadec-11-enoyl, n-C18:1) → Phosphatidylglycerol (dioctadec-11-enoyl, n-C18:1) + Phosphate  (periplasm)

192. Phospholipase A1 (phosphatidylethanolamine, n-C12:0) (periplasm)
   H2O + Phosphatidylethanolamine (didodecanoyl, n-C12:0) → 2-Acyl-sn-glycero-3-phosphoethanolamine (n-C12:0) + Dodecanoate (n-C12:0) + H+  (periplasm)

193. Phospholipase A1 (phosphatidylethanolamine, n-C14:0) (periplasm)
   H2O + Phosphatidylethanolamine (ditetradecanoyl, n-C14:0) → 2-Acyl-sn-glycero-3-phosphoethanolamine (n-C14:0) + H+ + Tetradecanoate (n-C14:0)  (periplasm)

194. Phospholipase A1 (phosphatidylethanolamine, n-C14:1) (periplasm)
   H2O + Phosphatidylethanolamine (ditetradec-7-enoyl, n-C14:1) → 2-Acyl-sn-glycero-3-phosphoethanolamine (n-C14:1) + H+ + Tetradecenoate (n-C14:1)  (periplasm)

195. Phospholipase A1 (phosphatidylethanolamine, n-C16:0) (periplasm), EC 3.1.1.32
   H2O + Phosphatidylethanolamine (dihexadecanoyl, n-C16:0) → 2-Acyl-sn-glycero-3-phosphoethanolamine (n-C16:0) + H+ + Hexadecanoate (n-C16:0)  (periplasm)

196. Phospholipase A1 (phosphatidylethanolamine, n-C16:1) (periplasm)
   H2O + Phosphatidylethanolamine (dihexadec-9enoyl, n-C16:1) → 2-Acyl-sn-glycero-3-phosphoethanolamine (n-C16:1) + H+ + Hexadecenoate (n-C16:1)  (periplasm)

197. Phospholipase A1 (phosphatidylethanolamine, n-C18:0) (periplasm), EC 3.1.1.32
   H2O + Phosphatidylethanolamine (dioctadecanoyl, n-C18:0) → 2-Acyl-sn-glycero-3-phosphoethanolamine (n-C18:0) + H+ + Octadecanoate (n-C18:0)  (periplasm)

198. Phospholipase A1 (phosphatidylethanolamine, n-C18:1) (periplasm)
   H2O + Phosphatidylethanolamine (dioctadec-11-enoyl, n-C18:1) → 2-Acyl-sn-glycero-3-phosphoethanolamine (n-C18:1) + H+ + Octadecenoate (n-C18:1)  (periplasm)

199. Phospholipase A2 (phosphatidylethanolamine, n-C12:0) (periplasm)
   H2O + Phosphatidylethanolamine (didodecanoyl, n-C12:0) → 1-Acyl-sn-glycero-3-phosphoethanolamine (n-C12:0) + Dodecanoate (n-C12:0) + H+  (periplasm)

200. Lysophospholipase L1 (2-acylglycerophosphoethanolamine, n-C12:0) (periplasm)
   1-Acyl-sn-glycero-3-phosphoethanolamine (n-C12:0) + H2O → Dodecanoate (n-C12:0) + Sn-Glycero-3-phosphoethanolamine + H+  (periplasm)

201. Glycerophosphodiester phosphodiesterase (Glycerophosphoethanolamine), EC 3.1.4.46
   Sn-Glycero-3-phosphoethanolamine + H2O → Ethanolamine + Glycerol 3-phosphate + H+  (periplasm)

202. Phospholipase A2 (phosphatidylethanolamine, n-C14:0) (periplasm)
   H2O + Phosphatidylethanolamine (ditetradecanoyl, n-C14:0) → 1-Acyl-sn-glycero-3-phosphoethanolamine (n-C14:0) + H+ + Tetradecanoate (n-C14:0)  (periplasm)

203. Lysophospholipase L1 (2-acylglycerophosphoethanolamine, n-C14:0) (periplasm)
   1-Acyl-sn-glycero-3-phosphoethanolamine (n-C14:0) + H2O → Sn-Glycero-3-phosphoethanolamine + H+ + Tetradecanoate (n-C14:0)  (periplasm)

204. Phospholipase A2 (phosphatidylethanolamine, n-C14:1) (periplasm)
   H2O + Phosphatidylethanolamine (ditetradec-7-enoyl, n-C14:1) → 1-Acyl-sn-glycero-3-phosphoethanolamine (n-C14:1) + H+ + Tetradecenoate (n-C14:1)  (periplasm)

205. Lysophospholipase L1 (2-acylglycerophosphoethanolamine, n-C14:1) (periplasm)
   1-Acyl-sn-glycero-3-phosphoethanolamine (n-C14:1) + H2O → Sn-Glycero-3-phosphoethanolamine + H+ + Tetradecenoate (n-C14:1)  (periplasm)

206. Phospholipase A2 (phosphatidylethanolamine, n-C16:0) (periplasm)
   H2O + Phosphatidylethanolamine (dihexadecanoyl, n-C16:0) → 1-Acyl-sn-glycero-3-phosphoethanolamine (n-C16:0) + H+ + Hexadecanoate (n-C16:0)  (periplasm)

207. Lysophospholipase L1 (2-acylglycerophosphoethanolamine, n-C16:0) (periplasm)
   1-Acyl-sn-glycero-3-phosphoethanolamine (n-C16:0) + H2O → Sn-Glycero-3-phosphoethanolamine + H+ + Hexadecanoate (n-C16:0)  (periplasm)

208. Phospholipase A2 (phosphatidylethanolamine, n-C16:1) (periplasm)
   H2O + Phosphatidylethanolamine (dihexadec-9enoyl, n-C16:1) → 1-Acyl-sn-glycero-3-phosphoethanolamine (n-C16:1) + H+ + Hexadecenoate (n-C16:1)  (periplasm)

209. Lysophospholipase L1 (2-acylglycerophosphoethanolamine, n-C16:1) (periplasm)
   1-Acyl-sn-glycero-3-phosphoethanolamine (n-C16:1) + H2O → Sn-Glycero-3-phosphoethanolamine + H+ + Hexadecenoate (n-C16:1)  (periplasm)

210. Phospholipase A2 (phosphatidylethanolamine, n-C18:0) (periplasm)
   H2O + Phosphatidylethanolamine (dioctadecanoyl, n-C18:0) → 1-Acyl-sn-glycero-3-phosphoethanolamine (n-C18:0) + H+ + Octadecanoate (n-C18:0)  (periplasm)

211. Lysophospholipase L1 (2-acylglycerophosphoethanolamine, n-C18:0) (periplasm)
   1-Acyl-sn-glycero-3-phosphoethanolamine (n-C18:0) + H2O → Sn-Glycero-3-phosphoethanolamine + H+ + Octadecanoate (n-C18:0)  (periplasm)

212. Phospholipase A2 (phosphatidylethanolamine, n-C18:1) (periplasm)
   H2O + Phosphatidylethanolamine (dioctadec-11-enoyl, n-C18:1) → 1-Acyl-sn-glycero-3-phosphoethanolamine (n-C18:1) + H+ + Octadecenoate (n-C18:1)  (periplasm)

213. Lysophospholipase L1 (2-acylglycerophosphoethanolamine, n-C18:1) (periplasm)
   1-Acyl-sn-glycero-3-phosphoethanolamine (n-C18:1) + H2O → Sn-Glycero-3-phosphoethanolamine + H+ + Octadecenoate (n-C18:1)  (periplasm)

214. Sulfite reductase
   5 H+ + 3 NADH + Sulfite → 3 H2O + Hydrogen sulfide + 3 NAD+  (cytosol)